Fatty acid metabolism - Thermoanaerobacter mathranii
KEGG pathway tmt01212
Organism: Thermoanaerobacter mathranii (Prokaryotes > Bacteria > Clostridia > Thermoanaerobacter)
Projected from a reference pathway through KEGG orthologs, so not all of it need apply to this organism.
Class: Pathway map

Fatty acid biosynthesis, elongation (module M00083, complete in this genome):
1) Acetyl-[acyl-carrier protein] + Malonyl-[acyl-carrier protein] => Acetoacetyl-[acp]. Acetyl-[acyl-carrier protein] + Malonyl-[acyl-carrier protein] <=> Acetoacetyl-[acp] + CO2 + Acyl-carrier protein (R04355, EC 2.3.1.179). Catalysed by 3-oxoacyl-[acyl-carrier-protein] synthase II: Tmath_1328.
2) Acetoacetyl-[acp] => (3R)-3-Hydroxybutanoyl-[acyl-carrier protein]. (3R)-3-Hydroxybutanoyl-[acyl-carrier protein] + NADP+ <=> Acetoacetyl-[acp] + NADPH + H+ (R04533, EC 1.1.1.100). Catalysed by 3-oxoacyl-[acyl-carrier protein] reductase: Tmath_0109, Tmath_1330.
3) (3R)-3-Hydroxybutanoyl-[acyl-carrier protein] => But-2-enoyl-[acyl-carrier protein]. (3R)-3-Hydroxybutanoyl-[acyl-carrier protein] <=> But-2-enoyl-[acyl-carrier protein] + H2O (R04428, EC 4.2.1.59). Catalysed by 3-hydroxyacyl-[acyl-carrier-protein] dehydratase: Tmath_0203.
4) But-2-enoyl-[acyl-carrier protein] => Butyryl-[acp]. Butyryl-[acp] + NAD+ <=> But-2-enoyl-[acyl-carrier protein] + NADH + H+ (R04429, EC 1.3.1.9). Catalysed by enoyl-[acyl-carrier protein] reductase II: Tmath_1332.
5) Butyryl-[acp] + Malonyl-[acyl-carrier protein] => 3-Oxohexanoyl-[acp]. Butyryl-[acp] + Malonyl-[acyl-carrier protein] <=> 3-Oxohexanoyl-[acp] + CO2 + Acyl-carrier protein (R04952, EC 2.3.1.179). Catalysed by 3-oxoacyl-[acyl-carrier-protein] synthase II: Tmath_1328.
6) 3-Oxohexanoyl-[acp] => (3R)-3-Hydroxyhexanoyl-[acyl-carrier protein]. (3R)-3-Hydroxyhexanoyl-[acyl-carrier protein] + NADP+ <=> 3-Oxohexanoyl-[acp] + NADPH + H+ (R04953, EC 1.1.1.100). Catalysed by 3-oxoacyl-[acyl-carrier protein] reductase: Tmath_0109, Tmath_1330.
7) (3R)-3-Hydroxyhexanoyl-[acyl-carrier protein] => trans-Hex-2-enoyl-[acp]. (3R)-3-Hydroxyhexanoyl-[acyl-carrier protein] <=> trans-Hex-2-enoyl-[acp] + H2O (R04954, EC 4.2.1.59). Catalysed by 3-hydroxyacyl-[acyl-carrier-protein] dehydratase: Tmath_0203.
8) trans-Hex-2-enoyl-[acp] => Hexanoyl-[acp]. Hexanoyl-[acp] + NAD+ <=> trans-Hex-2-enoyl-[acp] + NADH + H+ (R04955, EC 1.3.1.9). Catalysed by enoyl-[acyl-carrier protein] reductase II: Tmath_1332.
9) Hexanoyl-[acp] + Malonyl-[acyl-carrier protein] => 3-Oxooctanoyl-[acp]. Hexanoyl-[acp] + Malonyl-[acyl-carrier protein] <=> 3-Oxooctanoyl-[acp] + CO2 + Acyl-carrier protein (R04957, EC 2.3.1.179). Catalysed by 3-oxoacyl-[acyl-carrier-protein] synthase II: Tmath_1328.
10) 3-Oxooctanoyl-[acp] => (3R)-3-Hydroxyoctanoyl-[acyl-carrier protein]. (3R)-3-Hydroxyoctanoyl-[acyl-carrier protein] + NADP+ <=> 3-Oxooctanoyl-[acp] + NADPH + H+ (R04536, EC 1.1.1.100). Catalysed by 3-oxoacyl-[acyl-carrier protein] reductase: Tmath_0109, Tmath_1330.
11) (3R)-3-Hydroxyoctanoyl-[acyl-carrier protein] => trans-Oct-2-enoyl-[acp]. (3R)-3-Hydroxyoctanoyl-[acyl-carrier protein] <=> trans-Oct-2-enoyl-[acp] + H2O (R04537, EC 4.2.1.59). Catalysed by 3-hydroxyacyl-[acyl-carrier-protein] dehydratase: Tmath_0203.
12) trans-Oct-2-enoyl-[acp] => Octanoyl-[acp]. Octanoyl-[acp] + NAD+ <=> trans-Oct-2-enoyl-[acp] + NADH + H+ (R04958, EC 1.3.1.9). Catalysed by enoyl-[acyl-carrier protein] reductase II: Tmath_1332.
13) Octanoyl-[acp] + Malonyl-[acyl-carrier protein] => 3-Oxodecanoyl-[acp]. Octanoyl-[acp] + Malonyl-[acyl-carrier protein] <=> 3-Oxodecanoyl-[acp] + CO2 + Acyl-carrier protein (R04960, EC 2.3.1.179). Catalysed by 3-oxoacyl-[acyl-carrier-protein] synthase II: Tmath_1328.
14) 3-Oxodecanoyl-[acp] => (3R)-3-Hydroxydecanoyl-[acyl-carrier protein]. (3R)-3-Hydroxydecanoyl-[acyl-carrier protein] + NADP+ <=> 3-Oxodecanoyl-[acp] + NADPH (R04534, EC 1.1.1.100). Catalysed by 3-oxoacyl-[acyl-carrier protein] reductase: Tmath_0109, Tmath_1330.
15) (3R)-3-Hydroxydecanoyl-[acyl-carrier protein] => trans-Dec-2-enoyl-[acp]. (3R)-3-Hydroxydecanoyl-[acyl-carrier protein] <=> trans-Dec-2-enoyl-[acp] + H2O (R04535, EC 4.2.1.59). Catalysed by 3-hydroxyacyl-[acyl-carrier-protein] dehydratase: Tmath_0203.
16) trans-Dec-2-enoyl-[acp] => Decanoyl-[acp]. Decanoyl-[acp] + NAD+ <=> trans-Dec-2-enoyl-[acp] + NADH + H+ (R04961, EC 1.3.1.9). Catalysed by enoyl-[acyl-carrier protein] reductase II: Tmath_1332.
17) Decanoyl-[acp] + Malonyl-[acyl-carrier protein] => 3-Oxododecanoyl-[acp]. Decanoyl-[acp] + Malonyl-[acyl-carrier protein] <=> 3-Oxododecanoyl-[acp] + CO2 + Acyl-carrier protein (R04963, EC 2.3.1.179). Catalysed by 3-oxoacyl-[acyl-carrier-protein] synthase II: Tmath_1328.
18) 3-Oxododecanoyl-[acp] => (3R)-3-Hydroxydodecanoyl-[acyl-carrier protein]. (3R)-3-Hydroxydodecanoyl-[acyl-carrier protein] + NADP+ <=> 3-Oxododecanoyl-[acp] + NADPH + H+ (R04964, EC 1.1.1.100). Catalysed by 3-oxoacyl-[acyl-carrier protein] reductase: Tmath_0109, Tmath_1330.
19) (3R)-3-Hydroxydodecanoyl-[acyl-carrier protein] => trans-Dodec-2-enoyl-[acp]. (3R)-3-Hydroxydodecanoyl-[acyl-carrier protein] <=> trans-Dodec-2-enoyl-[acp] + H2O (R04965, EC 4.2.1.59). Catalysed by 3-hydroxyacyl-[acyl-carrier-protein] dehydratase: Tmath_0203.
20) trans-Dodec-2-enoyl-[acp] => Dodecanoyl-[acyl-carrier protein]. Dodecanoyl-[acyl-carrier protein] + NAD+ <=> trans-Dodec-2-enoyl-[acp] + NADH + H+ (R04724, EC 1.3.1.9). Catalysed by enoyl-[acyl-carrier protein] reductase II: Tmath_1332.
21) Dodecanoyl-[acyl-carrier protein] + Malonyl-[acyl-carrier protein] => 3-Oxotetradecanoyl-[acp]. Dodecanoyl-[acyl-carrier protein] + Malonyl-[acyl-carrier protein] <=> 3-Oxotetradecanoyl-[acp] + CO2 + Acyl-carrier protein (R04726, EC 2.3.1.179). Catalysed by 3-oxoacyl-[acyl-carrier-protein] synthase II: Tmath_1328.
22) 3-Oxotetradecanoyl-[acp] => (3R)-3-Hydroxytetradecanoyl-[acyl-carrier protein]. (3R)-3-Hydroxytetradecanoyl-[acyl-carrier protein] + NADP+ <=> 3-Oxotetradecanoyl-[acp] + NADPH + H+ (R04566, EC 1.1.1.100). Catalysed by 3-oxoacyl-[acyl-carrier protein] reductase: Tmath_0109, Tmath_1330.
23) (3R)-3-Hydroxytetradecanoyl-[acyl-carrier protein] => trans-Tetradec-2-enoyl-[acp]. (3R)-3-Hydroxytetradecanoyl-[acyl-carrier protein] <=> trans-Tetradec-2-enoyl-[acp] + H2O (R04568, EC 4.2.1.59). Catalysed by 3-hydroxyacyl-[acyl-carrier-protein] dehydratase: Tmath_0203.
24) trans-Tetradec-2-enoyl-[acp] => Tetradecanoyl-[acp]. Tetradecanoyl-[acp] + NAD+ <=> trans-Tetradec-2-enoyl-[acp] + NADH + H+ (R04966, EC 1.3.1.9). Catalysed by enoyl-[acyl-carrier protein] reductase II: Tmath_1332.
25) Tetradecanoyl-[acp] + Malonyl-[acyl-carrier protein] => 3-Oxohexadecanoyl-[acp]. Tetradecanoyl-[acp] + Malonyl-[acyl-carrier protein] <=> 3-Oxohexadecanoyl-[acp] + CO2 + Acyl-carrier protein (R04968, EC 2.3.1.179). Catalysed by 3-oxoacyl-[acyl-carrier-protein] synthase II: Tmath_1328.
26) 3-Oxohexadecanoyl-[acp] => (3R)-3-Hydroxypalmitoyl-[acyl-carrier protein]. (3R)-3-Hydroxypalmitoyl-[acyl-carrier protein] + NADP+ <=> 3-Oxohexadecanoyl-[acp] + NADPH + H+ (R04543, EC 1.1.1.100). Catalysed by 3-oxoacyl-[acyl-carrier protein] reductase: Tmath_0109, Tmath_1330.
27) (3R)-3-Hydroxypalmitoyl-[acyl-carrier protein] => trans-Hexadec-2-enoyl-[acp]. (3R)-3-Hydroxypalmitoyl-[acyl-carrier protein] <=> trans-Hexadec-2-enoyl-[acp] + H2O (R04544, EC 4.2.1.59). Catalysed by 3-hydroxyacyl-[acyl-carrier-protein] dehydratase: Tmath_0203.
28) trans-Hexadec-2-enoyl-[acp] => Hexadecanoyl-[acp]. Hexadecanoyl-[acp] + NAD+ <=> trans-Hexadec-2-enoyl-[acp] + NADH + H+ (R04969, EC 1.3.1.9). Catalysed by enoyl-[acyl-carrier protein] reductase II: Tmath_1332.

Fatty acid biosynthesis, initiation (module M00082, partly present):
1) Acetyl-CoA => Malonyl-CoA. Reaction R00742. No gene is listed for this step.
2) Malonyl-CoA => Malonyl-[acyl-carrier protein]. Malonyl-CoA + Acyl-carrier protein <=> CoA + Malonyl-[acyl-carrier protein] (R01626, EC 2.3.1.39). Catalysed by [acyl-carrier-protein] S-malonyltransferase: Tmath_1331.
3) From the substrate of step 1: Acetyl-CoA => Acetyl-[acyl-carrier protein]. Reaction R01624. No gene is listed for this step.
4) Acetyl-[acyl-carrier protein] + Malonyl-[acyl-carrier protein] => Acetoacetyl-[acp]. Reaction R04355 (Tmath_1328), as in step 1 of module M00083.
  Alternative to steps 3-4: Acetyl-CoA + Malonyl-[acyl-carrier protein] => Acetoacetyl-[acp]. Acetyl-CoA + Malonyl-[acyl-carrier protein] <=> Acetoacetyl-[acp] + CoA + CO2 (R10707, EC 2.3.1.180). Catalysed by 3-oxoacyl-[acyl-carrier-protein] synthase III: Tmath_1333.

Further reactions:
  Hexadecanoic acid => Palmitoyl-CoA. ATP + Hexadecanoic acid + CoA <=> AMP + Palmitoyl-CoA + Diphosphate (R01280, EC 6.2.1.3). Catalysed by long-chain-fatty-acid---CoA ligase: Tmath_1741.
  Hexadecanoyl-[acp] => 3-Oxostearoyl-[acp]. Hexadecanoyl-[acp] + Malonyl-[acyl-carrier protein] <=> 3-Oxostearoyl-[acp] + Acyl-carrier protein + CO2 (R07762, EC 2.3.1.179). Catalysed by 3-oxoacyl-[acyl-carrier-protein] synthase II: Tmath_1328.
  3-Oxostearoyl-[acp] => (3R)-3-Hydroxyoctadecanoyl-[acyl-carrier protein]. 3-Oxostearoyl-[acp] + NADPH + H+ <=> (3R)-3-Hydroxyoctadecanoyl-[acyl-carrier protein] + NADP+ (R07763, EC 1.1.1.100). Catalysed by 3-oxoacyl-[acyl-carrier protein] reductase: Tmath_0109, Tmath_1330.
  (3R)-3-Hydroxyoctadecanoyl-[acyl-carrier protein] => (2E)-Octadecenoyl-[acp]. (3R)-3-Hydroxyoctadecanoyl-[acyl-carrier protein] <=> (2E)-Octadecenoyl-[acp] + H2O (R07764, EC 2.3.1.-, 4.2.1.-). Catalysed by 3-hydroxyacyl-[acyl-carrier-protein] dehydratase: Tmath_0203.
  (2E)-Octadecenoyl-[acp] => Octadecanoyl-[acyl-carrier protein]. (2E)-Octadecenoyl-[acp] + NADH + H+ <=> Octadecanoyl-[acyl-carrier protein] + NAD+ (R07765, EC 1.3.1.9). Catalysed by enoyl-[acyl-carrier protein] reductase II: Tmath_1332.

Modules complete in this genome:
  beta-Oxidation, acyl-CoA synthesis (M00086)
  Fatty acid biosynthesis, elongation (M00083)
